Glycerophospholipid metabolism in Lactobacillus bombicola
Subsystem of Lactobacillus bombicola strain R-53102 (Tjmoutinho/Lactobacillus), a genome-scale metabolic model of Lactobacillus bombicola. It holds 8 reactions and 6 genes.
The model file names no subsystems; reactions are grouped by the subsystem or pathway that their identifiers have in BiGG, VMH, KEGG or MetaCyc, so a group may be only a fragment of its pathway.

reaction | equation | compartment | EC | gene rule | PMID
rxn00758_c: sn-Glycero-3-phosphocholine glycerophosphohydrolase | H2O + Glycerophosphocholine -> H+ + Glycerol-3-phosphate + Choline | cytosol | 3.1.4.2, 3.1.4.46 | 1505723_._3_._peg_._1087 | -
rxn00612_c: sn-Glycerol-3-phosphate:NADP+ 2-oxidoreductase | NADP + Glycerol-3-phosphate <-> NADPH + H+ + Glycerone-phosphate | cytosol | 1.1.1.94 | 1505723_._3_._peg_._585 or 1505723_._3_._peg_._585 | -
rxn00611_c: sn-Glycerol-3-phosphate:NAD+ 2-oxidoreductase | NAD + Glycerol-3-phosphate <-> NADH + H+ + Glycerone-phosphate | cytosol | 1.1.1.8, 1.1.1.94 | 1505723_._3_._peg_._585 or 1505723_._3_._peg_._585 | -
rxn00621_c: CTP:sn-glycerol-3-phosphate cytidylyltransferase | CTP + Glycerol-3-phosphate <-> PPi + CDPglycerol | cytosol | 2.7.7.39 | 1505723_._3_._peg_._1066 | -
rxn00751_c: ATP:choline phosphotransferase | ATP + Choline <-> ADP + H+ + Phosphocholine | cytosol | 2.7.1.32 | 1505723_._3_._peg_._310 | -
rxn01479_c: CTP:ethanolamine-phosphate cytidylyltransferase | CTP + Phosphoethanolamine <-> PPi + CDPethanolamine | cytosol | 2.7.7.14 | 1505723_._3_._peg_._1486 | -
rxn01073_c: sn-Glycero-3-phosphoethanolamine glycerophosphohydrolase | H2O + Glycerophosphoethanolamine -> H+ + Glycerol-3-phosphate + Aminoethanol | cytosol | 3.1.4.2, 3.1.4.46 | 1505723_._3_._peg_._1087 | -
rxn00539_c: ethanolamine ammonia-lyase (acetaldehyde-forming) | Aminoethanol -> NH3 + Acetaldehyde | cytosol | 4.3.1.7 | 1505723_._3_._peg_._957 | -